# Cardiolipin Biosynthesis CL(16:1(9Z)/18:4(6Z,9Z,12Z,15Z)/20:5(5Z,8Z,11Z,14Z,17Z)/16:1(9Z)) (SMP0210536)

Organism: Homo sapiens
Category: Metabolic

## Description
Cardiolipin (CL) is an important component of the inner mitochondrial membrane where it constitutes about 20% of the total lipid composition. It is essential for the optimal function of numerous enzymes that are involved in mitochondrial energy metabolism (Wikipedia). Cardiolipin biosynthesis occurs mainly in the mitochondria, but there also exists an alternative synthesis route for CDP-diacylglycerol that takes place in the endoplasmic reticulum. This second route may supplement this pathway. All membrane-localized enzymes are coloured dark green in the image. First, dihydroxyacetone phosphate (or glycerone phosphate) from glycolysis is used by the cytosolic enzyme glycerol-3-phosphate dehydrogenase [NAD(+)] to synthesize sn-glycerol 3-phosphate. Second, the mitochondrial outer membrane enzyme glycerol-3-phosphate acyltransferase esterifies an acyl-group to the sn-1 position of sn-glycerol 3-phosphate to form 1-acyl-sn-glycerol 3-phosphate (lysophosphatidic acid or LPA). Third, the enzyme 1-acyl-sn-glycerol-3-phosphate acyltransferase converts LPA into phosphatidic acid (PA or 1,2-diacyl-sn-glycerol 3-phosphate) by esterifying an acyl-group to the sn-2 position of the glycerol backbone. PA is then transferred to the inner mitochondrial membrane to continue cardiolipin synthesis. Fourth, magnesium-dependent phosphatidate cytidylyltransferase catalyzes the conversion of PA into CDP-diacylglycerol. Fifth, CDP-diacylglycerol--glycerol-3-phosphate 3-phosphatidyltransferase synthesizes phosphatidylglycerophosphate (PGP). Sixth, phosphatidylglycerophosphatase and protein-tyrosine phosphatase dephosphorylates PGP to form phosphatidylglycerol (PG). Last, cardiolipin synthase catalyzes the synthesis of cardiolipin by transferring a phosphatidyl group from a second CDP-diacylglycerol to PG. It requires a divalent metal cation cofactor.

## Reactions among these elements
1. Dihydroxyacetone phosphate + NADH => Glycerol 3-phosphate + NAD; catalysed by Glycerol-3-phosphate dehydrogenase [NAD(+)], cytoplasmic (GPD1)
2. LysoPA(16:1(9Z)/0:0) + Stearidonoyl-CoA => Coenzyme A + PA(16:1(9Z)/18:4(6Z,9Z,12Z,15Z)); catalysed by 1-Acyl-sn-glycerol-3-phosphate acyltransferase epsilon

## Proteins
Glycerol-3-phosphate dehydrogenase [NAD(+)], cytoplasmic (GPD1, P21695); 1-Acyl-sn-glycerol-3-phosphate acyltransferase epsilon (AGPAT5, Q9NUQ2); Phosphatidate cytidylyltransferase 2 (CDS2, O95674); CDP-diacylglycerol--glycerol-3-phosphate 3-phosphatidyltransferase, mitochondrial (PGS1, Q32NB8); Phosphatidylglycerophosphatase and protein-tyrosine phosphatase 1 (PTPMT1, Q8WUK0); Cardiolipin synthase (CRLS1, Q9UJA2); Glycerol-3-phosphate acyltransferase

## Genes in the diagram
GPAM

## Metabolites
Coenzyme A; Cytidine monophosphate; Cytidine triphosphate; Dihydroxyacetone phosphate; Glycerol 3-phosphate; Hydrogen Ion; LysoPA(16:1(9Z)/0:0); NAD; NADH; PA(16:1(9Z)/18:4(6Z,9Z,12Z,15Z)); PG(16:0/16:0); Phosphate; Pyrophosphate; Stearidonoyl-CoA; Water

## References
PMID 16678169, PMID 21173190, PMID 22409430, PMID 16460752, PMID 24549054, PMID 7772607, PMID 14702039, PMID 17974005